One subsystem of Klebsiella pneumoniae MGH 78578 SEED model (ModelSEED/ProjectNotebooks), a genome-scale metabolic model of Klebsiella pneumoniae subsp. pneumoniae MGH 78578: 4 reactions and 4 genes.

reaction | equation | compartment | EC | gene rule | PMID
N-Formimino-L-glutamate formiminohydrolase | L-Glutamate + Formamide => H2O + N-Formimino-L-glutamate | cytosol | 3.5.3.8 | peg.806 | -
4-imidazolone-5-propanoate amidohydrolase | H2O + 4-Imidazolone-5-propanoate => N-Formimino-L-glutamate | cytosol | 3.5.2.7 | peg.805 | -
4,5-Dihydro-4-oxo-5-imidazolepropanoate hydro-lyase | 4-Imidazolone-5-propanoate <=> H2O + Urocanate | cytosol | 4.2.1.49 | peg.808 | -
L-Histidine ammonia-lyase | L-Histidine => NH3 + Urocanate | cytosol | 4.3.1.3 | peg.809 | -

Genes: peg.806, peg.805, peg.808, peg.809

Subsystem: Histidine Degradation